Cell wall biosynthesis in Staphylococcus aureus subsp aureus CIGC348
Subsystem of AGORA2 Staphylococcus aureus subsp aureus CIGC348, a genome-scale metabolic model of Staphylococcus aureus subsp aureus CIGC348, version 2.01. It holds 74 reactions and 32 genes.

- N-Acetyl-beta-D-mannosaminyl-1,4-N-acetyl-D- glucosaminyldiphosphoundecaprenol + 45 CDPglycerol <-> 45 CMP + 45 proton + Prenol-45n teichoic acid in the cytosol. CDP-glycerol polyglycerophosphate glycerophosphotransferase, encoded by DH48_RS10405 and unknown gene.
- 45 D-alanine + 45 ATP + Prenol-45n teichoic acid -> 45 AMP + 45 Water + 45 Diphosphate + Prenol-45n teichoic acid-alanine substituted in the cytosol. D-alanine-polyphosphoribitol ligase, encoded by DH48_RS12000 and DH48_RS11995 and DH48_RS11990 and DH48_RS11985.
- Peptidoglycan polymer (n-1 subunits) + Prenol-45n teichoic acid-alanine substituted <-> glycerol teichoic acid (n=45), linked, D-ala substituted + Undecaprenyl phosphate in the cytosol. Teichoic acid D-alanine substituted export, encoded by (DH48_RS10395 or DH48_RS13875) and (DH48_RS10400 or DH48_RS13880).
- UDP-N-acetyl-alpha-D-glucosamine(2-) + Undecaprenyl phosphate -> UMP + Undecaprenyl diphospho N-acetyl-glucosamine in the cytosol. UDP-N-acetylglucosamine:undecaprenylphosphate N-acetylglucosamine -1-phosphate transferase (EC 2.7.8.33), encoded by DH48_RS11205.
- Water + 30 UDP-N-acetyl-D-galactosamine(2-) + 30 UDPglucose <-> minor teichoic acid (acetylgalactosamine glucose phosphate, n=30) + 30 UDP + 30 UMP in the cytosol. Minor teichoic acid synthesis (n=30), no gene assigned.
- 45 UDP-N-acetyl-D-galactosamine(2-) + 45 UDP-D-glucuronate <-> 45 proton + teichuronic acid (GlcA + GalNac, 45 repeating unit) + 45 UDP + 45 UMP in the cytosol. teichuronic acid n=45 unlinked GalNAc-GlcA repeated, encoded by unknown genes and DH48_RS07675 and unknown genes.
- UDP-N-acetylmuramoyl-L-alanyl-gamma-D-glutamyl-L-lysyl-D-alanyl-D-alanine + Undecaprenyl phosphate -> Undecaprenyl-diphospho-N-acetylmuramoyl-L-alanyl-gamma-D-glutamyl-L-lysyl-D-alanyl-D-alanine + UMP in the cytosol. phospho-N-acetylmuramoyl-pentapeptide-transferase (gamma-glutamate) (EC 2.7.8.13), encoded by DH48_RS14285.
- Undecaprenyl-diphospho-N-acetylmuramoyl-L-alanyl-gamma-D-glutamyl-L-lysyl-D-alanyl-D-alanine + UDP-N-acetyl-alpha-D-glucosamine(2-) -> proton + Undecaprenyl-diphospho-N-acetylmuramoyl-(N-acetylglucosamine)-L-alanyl-gamma-D-glutamyl-L-lysyl-D-alanyl-D-alanine + UDP in the cytosol. UDP-N-acetylglucosamine-N-acetylmuramyl-(pentapeptide)pyrophosphoryl-undecaprenol N-acetylglucosamine transferase (EC 2.4.1.227), encoded by DH48_RS15435.
- ATP + Ammonium + Undecaprenyl-diphospho-N-acetylmuramoyl-(N-acetylglucosamine)-L-alanyl-gamma-D-glutamyl-L-lysyl-D-alanyl-D-alanine -> ADP + proton + hydrogenphosphate + Undecaprenyl-diphospho-N-acetylmuramoyl-(N-acetylglucosamine)-L-alanyl-D-isoglutaminyl-L-lysyl-D-alanyl-D-alanine in the cytosol. glutamine synthetase (uaaGgla) (EC 6.3.1.2), encoded by DH48_RS14915.
- Undecaprenyl phosphate + UDP-N-acetylmuramoyl-L-alanyl-D-glutamyl-meso-2,6-diaminopimeloyl-D-alanyl-D-alanine -> Undecaprenyl-diphospho-N-acetylmuramoyl-L-alanyl-D-glutamyl-meso-2,6-diaminopimeloyl-D-alanyl-D-alanine + UMP in the cytosol. phospho-N-acetylmuramoyl-pentapeptide-transferase (meso-2,6-diaminopimelate) (EC 2.7.8.13), encoded by DH48_RS14285.
- UDP-N-acetyl-alpha-D-glucosamine(2-) + Undecaprenyl-diphospho-N-acetylmuramoyl-L-alanyl-D-glutamyl-meso-2,6-diaminopimeloyl-D-alanyl-D-alanine -> proton + Undecaprenyl-diphospho-N-acetylmuramoyl-(N-acetylglucosamine)-L-ala-D-glu-meso-2,6-diaminopimeloyl-D-ala-D-ala + UDP in the cytosol. UDP-N-acetylglucosamine-N-acetylmuramyl-(pentapeptide)pyrophosphoryl-undecaprenol N-acetylglucosamine transferase (EC 2.4.1.227), encoded by DH48_RS15435.
- ATP + Ammonium + Undecaprenyl-diphospho-N-acetylmuramoyl-(N-acetylglucosamine)-L-ala-D-glu-meso-2,6-diaminopimeloyl-D-ala-D-ala -> ADP + proton + hydrogenphosphate + Undecaprenyl-diphospho-N-acetylmuramoyl-(N-acetylglucosamine)-L-alanyl-D-glutaminyl-meso-2,6-diaminopimeloyl-D-alanyl-D-alanine in the cytosol. glutamine synthetase (uaagmda) (EC 6.3.1.2), encoded by DH48_RS14915.
- Peptidoglycan polymer (n-1 subunits) + proton + Undecaprenyl-diphospho-N-acetylmuramoyl-(N-acetylglucosamine)-L-ala-D-glu-meso-2,6-diaminopimeloyl-D-ala-D-ala -> Peptidoglycan polymer (n subunits) + Carbon dioxide + Undecaprenyl diphosphate in the cytosol. Peptidoglycan subunit synthesis, encoded by DH48_RS15590 or DH48_RS16685.
- Water + Undecaprenyl diphosphate -> proton + hydrogenphosphate + Undecaprenyl phosphate in the cytosol. undecaprenyl-diphosphatase (EC 3.6.1.27), encoded by DH48_RS10625.
- Peptidoglycan polymer (n-1 subunits) + Prenol-45n teichoic acid-glucose substituted <-> glycerol teichoic acid (n=45), linked, glucose substituted + Undecaprenyl phosphate in the cytosol. Teichoic acid glucose substituted export, encoded by (DH48_RS13875 or DH48_RS10395) and (DH48_RS10400 or DH48_RS13880).
- Peptidoglycan polymer (n-1 subunits) + Prenol-45n teichoic acid <-> glycerol teichoic acid (n=45), linked, unsubstituted + Undecaprenyl phosphate in the cytosol. Teichoic acid unsubstituted export, encoded by (DH48_RS13880 or DH48_RS10400) and (DH48_RS13875 or DH48_RS10395).
- Prenol-45n teichoic acid + 45 UDPglucose <-> 45 proton + Prenol-45n teichoic acid-glucose substituted + 45 UDP in the cytosol. Polyglycerol-phosphate alpha-glucosyltransferase, encoded by DH48_RS10045 or DH48_RS18665 or DH48_RS10040.
- Acetyl-CoA + D-Glucosamine 1-phosphate -> N-Acetyl-D-glucosamine 1-phosphate + Coenzyme A + proton in the cytosol. glucosamine-1-phosphate N-acetyltransferase (EC 2.3.1.157), encoded by 931458.3.1072_5_4.peg.
- ATP + Ammonium + Undecaprenyl-diphospho-N-acetylmuramoyl-(N-acetylglucosamine)-L-alanyl-D-glutamyl-L-lysyl-D-alanyl-D-alanine -> ADP + proton + hydrogenphosphate + Undecaprenyl-diphospho-N-acetylmuramoyl-(N-acetylglucosamine)-L-alanyl-D-glutaminyl-L-lysyl-D-alanyl-D-alanine in the cytosol. glutamine synthetase (uaaAgld) (EC 6.3.1.2), encoded by DH48_RS14915.
- Glycerol 3-phosphate + fa6coa,Iso-C16:0 CoA Isohexadecanoyl-CoA <-> 1-hexadecanoyl-sn-glycerol 3-phosphate + Coenzyme A in the cytosol. Hexadecanoyl(palmitoyl)-glycerol-3-phosphate O-acyltransferase, encoded by DH48_RS14510 and DH48_RS15125.
- 1,2-Diisoheptadecanoyl-sn-glycerol + UDPglucose <-> proton + Monoglucosyl-1,2 diisoheptadecanoylglycerol + UDP in the cytosol. isoheptadecanoyl-UDP-glucosyltransferase (monoglucosyl), encoded by DH48_RS12395.
- Monoglucosyl-1,2 diisoheptadecanoylglycerol + UDPglucose <-> Diglucosyl-1,2 diisoheptadecanoylglycerol + proton + UDP in the cytosol. isoheptadecanoyl-UDP-glucosyltransferase (diglucosyl), encoded by DH48_RS12395.
- 24 CDPglycerol + Diglucosyl-1,2 diisoheptadecanoylglycerol <-> 24 CMP + 24 proton + Isoheptadecanoyllipoteichoic acid (n=24), linked, unsubstituted in the cytosol. isoheptadecanoyl-lipoteichoic acid synthesis (n=24), linked, unsubstituted (EC 2.7.8.12), no gene assigned.
- Isoheptadecanoyllipoteichoic acid (n=24), linked, unsubstituted + 24 UDPglucose <-> 24 proton + Isoheptadecanoyllipoteichoic acid (n=24), linked, glucose substituted + 24 UDP in the cytosol. Isoheptadecanoyl-lipoteichoic acid synthesis n=24 linked glucose substituted, encoded by DH48_RS10040 or DH48_RS10045 or DH48_RS18665.
- 24 D-alanine + 24 ATP + Isoheptadecanoyllipoteichoic acid (n=24), linked, unsubstituted -> 24 AMP + 24 Water + Isoheptadecanoyllipoteichoic acid (n=24), linked, D-alanine substituted + 24 Diphosphate in the cytosol. Isoheptadecanoyl-lipoteichoic acid synthesis n=24 unlinked D-alanine substituted, encoded by DH48_RS12000.
- Isoheptadecanoyllipoteichoic acid (n=24), linked, unsubstituted + 24 UDP-N-acetyl-alpha-D-glucosamine(2-) <-> 24 proton + Isoheptadecanoyllipoteichoic acid (n=24), linked, N-acetyl-D-glucosamine + 24 UDP in the cytosol. isoheptadecanoyl-lipoteichoic acid synthesis (n=24), linked, N-acetylglucosamine substituted (EC 2.7.8.-), encoded by DH48_RS11205.
- 1,2-Diisopentadecanoyl-sn-glycerol + UDPglucose <-> proton + Monoglucosyl-1,2 diisopentadecanoylglycerol + UDP in the cytosol. isopentadecanoyl-UDP-glucosyltransferase (monoglucosyl), encoded by DH48_RS12395.
- Monoglucosyl-1,2 diisopentadecanoylglycerol + UDPglucose <-> Diglucosyl-1,2 diisopentadecanoylglycerol + proton + UDP in the cytosol. isopentadecanoyl-UDP-glucosyltransferase (diglucosyl), encoded by DH48_RS12395.
- 1,2-Diisotetradecanoyl-sn-glycerol + UDPglucose <-> proton + Monoglucosyl-1,2 diisotetradecanoylglycerol + UDP in the cytosol. isotetradecanoyl-UDP-glucosyltransferase (monoglucosyl), encoded by DH48_RS12395.
- Monoglucosyl-1,2 diisotetradecanoylglycerol + UDPglucose <-> Diglucosyl-1,2 diisotetradecanoylglycerol + proton + UDP in the cytosol. isotetradecanoyl-UDP-glucosyltransferase (diglucosyl), encoded by DH48_RS12395.
- 1,2-Diisohexadecanoyl-sn-glycerol + UDPglucose <-> proton + Monoglucosyl-1,2 diisohexadecanoylglycerol + UDP in the cytosol. isohexadecanoyl-UDP-glucosyltransferase (monoglucosyl), encoded by DH48_RS12395.
- Monoglucosyl-1,2 diisohexadecanoylglycerol + UDPglucose <-> Diglucosyl-1,2 diisohexadecanoylglycerol + proton + UDP in the cytosol. isohexadecanoyl-UDP-glucosyltransferase (diglucosyl), encoded by DH48_RS12395.
- 1,2-Diacyl-sn-glycerol (ditetradecanoyl, n-C14:0) + UDPglucose <-> proton + Monoglucosyl-1,2 dimyristoylglycerol + UDP in the cytosol. Myristoyl-UDP-glucosyltransferase monoglucosyl, encoded by DH48_RS12395.
- Monoglucosyl-1,2 dimyristoylglycerol + UDPglucose <-> Diglucosyl-1,2 dimyristoylglycerol + proton + UDP in the cytosol. Myristoyl-UDP-glucosyltransferase diglucosyl, encoded by DH48_RS12395.
- D-Glucosamine 1-phosphate <-> D-Glucosamine 6-phosphate in the cytosol. phosphoglucosamine mutase (EC 5.4.2.10), encoded by 931458.3.2720_3.peg or 931458.3.321_3.peg.
- 1,2-Diacyl-sn-glycerol (dihexadecanoyl, n-C16:0) + UDPglucose <-> proton + Monoglucosyl-1,2 dipalmitoylglycerol + UDP in the cytosol. Palmitoyl-UDP-glucosyltransferase monoglucosyl, encoded by DH48_RS12395.
- Monoglucosyl-1,2 dipalmitoylglycerol + UDPglucose <-> Diglucosyl-1,2 dipalmitoylglycerol + proton + UDP in the cytosol. Palmitoyl-UDP-glucosyltransferase diglucosyl, encoded by DH48_RS12395.
- Glycerol 3-phosphate + Stearoyl-CoA (n-C18:0CoA) -> 1-octadecanoyl-sn-glycerol 3-phosphate + Coenzyme A in the cytosol. Stearoyl-glycerol-3-phosphate O-acyltransferase, encoded by DH48_RS14510 and DH48_RS15125.
- 1,2-Diacyl-sn-glycerol (dioctadecanoyl, n-C18:0) + UDPglucose -> proton + Monoglucosyl-1,2 distearoylglycerol + UDP in the cytosol. Stearoyl-UDP-glucosyltransferase monoglucosyl, encoded by DH48_RS12395.
- Monoglucosyl-1,2 distearoylglycerol + UDPglucose -> Diglucosyl-1,2 distearoylglycerol + proton + UDP in the cytosol. Stearoyl-UDP-glucosyltransferase diglucosyl, encoded by DH48_RS12395.
- 24 CDPglycerol + Diglucosyl-1,2 distearoylglycerol <-> 24 CMP + 24 proton + Stearoyllipoteichoic acid (n=24), linked, unsubstituted in the cytosol. stearoyl-lipoteichoic acid synthesis (n=24), linked, unsubstituted (EC 2.7.8.12), no gene assigned.
- Stearoyllipoteichoic acid (n=24), linked, unsubstituted + 24 UDPglucose <-> 24 proton + Stearoyllipoteichoic acid (n=24), linked, glucose substituted + 24 UDP in the cytosol. Stearoyl-lipoteichoic acsd synthesis n=24 linked glucose substituted, encoded by DH48_RS10040 or DH48_RS18665 or DH48_RS10045.
- 24 D-alanine + 24 ATP + Stearoyllipoteichoic acid (n=24), linked, unsubstituted -> 24 AMP + 24 Water + 24 Diphosphate + Stearoyllipoteichoic acid (n=24), linked, D-alanine substituted in the cytosol. Stearoyl-lipoteichoic acid synthesis n=24 unlinked D-alanine substituted, encoded by DH48_RS12000.
- Stearoyllipoteichoic acid (n=24), linked, unsubstituted + 24 UDP-N-acetyl-alpha-D-glucosamine(2-) <-> 24 proton + Stearoyllipoteichoic acid (n=24), linked, N-acetyl-D-glucosamine + 24 UDP in the cytosol. stearoyl-lipoteichoic acid synthesis (n=24), linked, N-acetylglucosamine substituted (EC 2.7.8.-), encoded by DH48_RS11205.
- Glycerol 3-phosphate + Tetradecanoyl-CoA (n-C14:0CoA) <-> 1-tetradecanoyl-sn-glycerol 3-phosphate + Coenzyme A in the cytosol. Tetradecanoyl-CoA(myristoyl)-glycerol-3-phosphate O-acyltransferase, encoded by DH48_RS14510 and DH48_RS15125.
- 24 CDPglycerol + Diglucosyl-1,2 dianteisoheptadecanoylglycerol <-> Anteisoheptadecanoyllipoteichoic acid (n=24), linked, unsubstituted + 24 CMP + 24 proton in the cytosol. anteisoheptadecanoyl-lipoteichoic acid synthesis (n=24), linked, unsubstituted (EC 2.7.8.12), no gene assigned.
- Anteisoheptadecanoyllipoteichoic acid (n=24), linked, unsubstituted + 24 UDPglucose <-> Anteisoheptadecanoyllipoteichoic acid (n=24), linked, glucose substituted + 24 proton + 24 UDP in the cytosol. Anteisoheptadecanoyl-lipoteichoic acid synthesis n=24 linked glucose substituted, encoded by DH48_RS18665 or DH48_RS10045 or DH48_RS10040.
- Anteisoheptadecanoyllipoteichoic acid (n=24), linked, unsubstituted + 24 D-alanine + 24 ATP -> Anteisoheptadecanoyllipoteichoic acid (n=24), linked, D-alanine substituted + 24 AMP + 24 Water + 24 Diphosphate in the cytosol. Anteisoheptadecanoyl-lipoteichoic acid synthesis n=24 unlinked D-alanine substituted, encoded by DH48_RS12000.
- Anteisoheptadecanoyllipoteichoic acid (n=24), linked, unsubstituted + 24 UDP-N-acetyl-alpha-D-glucosamine(2-) <-> Anteisoheptadecanoyllipoteichoic acid (n=24), linked, N-acetyl-D-glucosamine + 24 proton + 24 UDP in the cytosol. anteisoheptadecanoyl-lipoteichoic acid synthesis (n=24), linked, N-acetylglucosamine substituted (EC 2.7.8.-), encoded by DH48_RS11205.
- Myristoyllipoteichoic acid (n=24), linked, unsubstituted + 24 UDPglucose <-> 24 proton + Myristoyllipoteichoic acid (n=24), linked, glucose substituted + 24 UDP in the cytosol. Myristoyl-lipoteichoic acid synthesis n=24 linked glucose substituted, encoded by DH48_RS10040 or DH48_RS10045 or DH48_RS18665.
- Palmitoyllipoteichoic acid (n=24), linked, unsubstituted + 24 UDPglucose <-> 24 proton + Palmitoyllipoteichoic acid (n=24), linked, glucose substituted + 24 UDP in the cytosol. Palmitoyl-lipoteichoic acid synthesis n=24 linked glucose substituted, encoded by DH48_RS10040 or DH48_RS18665 or DH48_RS10045.
- Anteisopentadecanoyllipoteichoic acid (n=24), linked, unsubstituted + 24 UDPglucose <-> Anteisopentadecanoyllipoteichoic acid (n=24), linked, glucose substituted + 24 proton + 24 UDP in the cytosol. Anteisopentadecanoyl-lipoteichoic acid synthesis n=24 linked glucose substituted, encoded by DH48_RS10045 or DH48_RS18665 or DH48_RS10040.
- Isotetradecanoyllipoteichoic acid (n=24), linked, unsubstituted + 24 UDPglucose <-> 24 proton + Isotetradecanoyllipoteichoic acid (n=24), linked, glucose substituted + 24 UDP in the cytosol. Isotetradecanoyl-lipoteichoic acid synthesis n=24 linked glucose substituted, encoded by DH48_RS10040 or DH48_RS10045 or DH48_RS18665.
- Isopentadecanoyllipoteichoic acid (n=24), linked, unsubstituted + 24 UDPglucose <-> 24 proton + Isopentadecanoyllipoteichoic acid (n=24), linked, glucose substituted + 24 UDP in the cytosol. Isopentadecanoyl-lipoteichoic acid synthesis n=24 linked glucose substituted, encoded by DH48_RS18665 or DH48_RS10045 or DH48_RS10040.
- Isohexadecanoyllipoteichoic acid (n=24), linked, unsubstituted + 24 UDPglucose <-> 24 proton + Isohexadecanoyllipoteichoic acid (n=24), linked, glucose substituted + 24 UDP in the cytosol. Isohexadecanoyl-lipoteichoic acid synthesis n=24 linked glucose substituted, encoded by DH48_RS10040 or DH48_RS10045 or DH48_RS18665.
- 24 D-alanine + 24 ATP + Myristoyllipoteichoic acid (n=24), linked, unsubstituted -> 24 AMP + 24 Water + Myristoyllipoteichoic acid (n=24), linked, D-alanine substituted + 24 Diphosphate in the cytosol. Myristoyl-lipoteichoic acid synthesis n=24 unlinked D-alanine substituted, encoded by DH48_RS12000.
- 24 D-alanine + 24 ATP + Palmitoyllipoteichoic acid (n=24), linked, unsubstituted -> 24 AMP + 24 Water + Palmitoyllipoteichoic acid (n=24), linked, D-alanine substituted + 24 Diphosphate in the cytosol. Palmitoyl-lipoteichoic acid synthesis n=24 unlinked D-alanine substituted, encoded by DH48_RS12000.
- Anteisopentadecanoyllipoteichoic acid (n=24), linked, unsubstituted + 24 D-alanine + 24 ATP -> Anteisopentadecanoyllipoteichoic acid (n=24), linked, D-alanine substituted + 24 AMP + 24 Water + 24 Diphosphate in the cytosol. Anteisopentadecanoyl-lipoteichoic acid synthesis n=24 unlinked D-alanine substituted, encoded by DH48_RS12000.
- 24 D-alanine + 24 ATP + Isotetradecanoyllipoteichoic acid (n=24), linked, unsubstituted -> 24 AMP + 24 Water + Isotetradecanoyllipoteichoic acid (n=24), linked, D-alanine substituted + 24 Diphosphate in the cytosol. Isotetradecanoyl-lipoteichoic acid synthesis n=24 unlinked D-alanine substituted, encoded by DH48_RS12000.
- 24 D-alanine + 24 ATP + Isopentadecanoyllipoteichoic acid (n=24), linked, unsubstituted -> 24 AMP + 24 Water + Isopentadecanoyllipoteichoic acid (n=24), linked, D-alanine substituted + 24 Diphosphate in the cytosol. Isopentadecanoyl-lipoteichoic acid synthesis n=24 unlinked D-alanine substituted, encoded by DH48_RS12000.
- 24 D-alanine + 24 ATP + Isohexadecanoyllipoteichoic acid (n=24), linked, unsubstituted -> 24 AMP + 24 Water + Isohexadecanoyllipoteichoic acid (n=24), linked, D-alanine substituted + 24 Diphosphate in the cytosol. Isohexadecanoyl-lipoteichoic acid synthesis n=24 unlinked D-alanine substituted, encoded by DH48_RS12000.
- Myristoyllipoteichoic acid (n=24), linked, unsubstituted + 24 UDP-N-acetyl-alpha-D-glucosamine(2-) <-> 24 proton + Myristoyllipoteichoic acid (n=24), linked, N-acetyl-D-glucosamine + 24 UDP in the cytosol. myristoyl-lipoteichoic acid synthesis (n=24), linked, N-acetylglucosamine substituted (EC 2.7.8.-), encoded by DH48_RS11205.
- Palmitoyllipoteichoic acid (n=24), linked, unsubstituted + 24 UDP-N-acetyl-alpha-D-glucosamine(2-) <-> 24 proton + Palmitoyllipoteichoic acid (n=24), linked, N-acetyl-D-glucosamine + 24 UDP in the cytosol. palmitoyl-lipoteichoic acid synthesis (n=24), linked, N-acetylglucosamine substituted (EC 2.7.8.-), encoded by DH48_RS11205.
- Anteisopentadecanoyllipoteichoic acid (n=24), linked, unsubstituted + 24 UDP-N-acetyl-alpha-D-glucosamine(2-) <-> Anteisopentadecanoyllipoteichoic acid (n=24), linked, N-acetyl-D-glucosamine + 24 proton + 24 UDP in the cytosol. anteisopentadecanoyl-lipoteichoic acid synthesis (n=24), linked, N-acetylglucosamine substituted (EC 2.7.8.-), encoded by DH48_RS11205.
- Isotetradecanoyllipoteichoic acid (n=24), linked, unsubstituted + 24 UDP-N-acetyl-alpha-D-glucosamine(2-) <-> 24 proton + Isotetradecanoyllipoteichoic acid (n=24), linked, N-acetyl-D-glucosamine + 24 UDP in the cytosol. isotetradecanoyl-lipoteichoic acid synthesis (n=24), linked, N-acetylglucosamine substituted (EC 2.7.8.-), encoded by DH48_RS11205.
- Isopentadecanoyllipoteichoic acid (n=24), linked, unsubstituted + 24 UDP-N-acetyl-alpha-D-glucosamine(2-) <-> 24 proton + Isopentadecanoyllipoteichoic acid (n=24), linked, N-acetyl-D-glucosamine + 24 UDP in the cytosol. isopentadecanoyl-lipoteichoic acid synthesis (n=24), linked, N-acetylglucosamine substituted (EC 2.7.8.-), encoded by DH48_RS11205.
- Isohexadecanoyllipoteichoic acid (n=24), linked, unsubstituted + 24 UDP-N-acetyl-alpha-D-glucosamine(2-) <-> 24 proton + Isohexadecanoyllipoteichoic acid (n=24), linked, N-acetyl-D-glucosamine + 24 UDP in the cytosol. isohexadecanoyl-lipoteichoic acid synthesis (n=24), linked, N-acetylglucosamine substituted (EC 2.7.8.-), encoded by DH48_RS11205.
- proton + Nicotinamide adenine dinucleotide phosphate - reduced + UDP-N-acetyl-3-O-(1-carboxyvinyl)-D-glucosamine -> Nicotinamide adenine dinucleotide phosphate + UDP-N-acetylmuramate in the cytosol. UDP-N-acetylenolpyruvoylglucosamine reductase (EC 1.1.1.158), encoded by DH48_RS11160.
- L-alanine + ATP + UDP-N-acetylmuramate -> ADP + proton + hydrogenphosphate + UDP-N-acetylmuramoyl-L-alanine in the cytosol. UDP-N-acetylmuramoyl-L-alanine synthetase (EC 6.3.2.8), encoded by DH48_RS16735.
- ATP + D-Glutamate + UDP-N-acetylmuramoyl-L-alanine -> ADP + proton + hydrogenphosphate + UDP-N-acetylmuramoyl-L-alanyl-D-glutamate in the cytosol. UDP-N-acetylmuramoyl-L-alanyl-D-glutamate synthetase (EC 6.3.2.9), encoded by DH48_RS14290.
- meso-2,6-Diaminoheptanedioate + ATP + UDP-N-acetylmuramoyl-L-alanyl-D-glutamate -> ADP + proton + hydrogenphosphate + UDP-N-acetylmuramoyl-L-alanyl-D-gamma-glutamyl-meso-2,6-diaminopimelate in the cytosol. UDP-N-acetylmuramoyl-L-alanyl-D-glutamyl-meso-2,6-diaminopimelate synthetase (EC 6.3.2.13), no gene assigned.
- D-Alanyl-D-alanine + ATP + UDP-N-acetylmuramoyl-L-alanyl-D-gamma-glutamyl-meso-2,6-diaminopimelate -> ADP + proton + hydrogenphosphate + UDP-N-acetylmuramoyl-L-alanyl-D-glutamyl-meso-2,6-diaminopimeloyl-D-alanyl-D-alanine in the cytosol. UDP-N-acetylmuramoyl-L-alanyl-D-glutamyl-meso-2,6-diaminopimeloyl-D-alanyl-D-alanine synthetase (EC 6.3.2.15), no gene assigned.
- Farnesyl diphosphate + 8 Isopentenyl diphosphate -> 8 Diphosphate + Undecaprenyl diphosphate in the cytosol. Undecaprenyl diphosphate synthase (EC 2.5.1.31), encoded by DH48_RS14675.
- 2-Octaprenyl-6-methoxy-1,4-benzoquinone + S-Adenosyl-L-methionine -> 2-Octaprenyl-3-methyl-6-methoxy-1,4-benzoquinone + S-Adenosyl-L-homocysteine + proton in the cytosol. URFGTT (EC 2.1.1.-), encoded by 931458.3.2288_13.peg or 931458.3.803_13.peg.

Genes: DH48_RS11205, DH48_RS12000, DH48_RS11995, DH48_RS11990, DH48_RS11985, DH48_RS10405, 931458.3.1072_5_4.peg, DH48_RS14915, DH48_RS14510, DH48_RS15125, DH48_RS12395, DH48_RS14285, DH48_RS15590, DH48_RS16685, 931458.3.2720_3.peg, 931458.3.321_3.peg, DH48_RS10045, DH48_RS18665, DH48_RS10040, DH48_RS10395, DH48_RS13875, DH48_RS10400, DH48_RS13880, DH48_RS07675, DH48_RS15435, DH48_RS14290, DH48_RS16735, DH48_RS11160, DH48_RS10625, DH48_RS14675, 931458.3.2288_13.peg, 931458.3.803_13.peg